Pentose phosphate pathway in Hirschia baltica ATCC 49814
Subsystem of KBase model GCF_000023785.1, a genome-scale metabolic model of Hirschia baltica ATCC 49814. It holds 14 reactions and 14 genes.
The model file names no subsystems; reactions are grouped by the subsystem or pathway that their identifiers have in BiGG, VMH, KEGG or MetaCyc, so a group may be only a fragment of its pathway.

1. ATP:D-ribose 5-phosphotransferase, EC 2.7.1.15
   ATP + D-Ribose ⇌ ADP + H+ + ribose-5-phosphate  (cytosol)
   Genes: HBAL_RS12835

2. D-ribose-5-phosphate aldose-ketose-isomerase, EC 5.3.1.6
   ribose-5-phosphate ⇌ D-Ribulose5-phosphate  (cytosol)
   Genes: HBAL_RS09280

3. D-Ribulose-5-phosphate 3-epimerase, EC 5.1.3.1
   D-Ribulose5-phosphate ⇌ D-Xylulose5-phosphate  (cytosol)
   Genes: HBAL_RS15130

4. Sedoheptulose-7-phosphate:D-glyceraldehyde-3-phosphate glycolaldehyde transferase, EC 2.2.1.1
   Glyceraldehyde3-phosphate + Sedoheptulose7-phosphate ⇌ ribose-5-phosphate + D-Xylulose5-phosphate  (cytosol)
   Genes: HBAL_RS14240 and HBAL_RS14990

5. ATP:D-ribose-5-phosphate diphosphotransferase, EC 2.7.6.1
   ATP + ribose-5-phosphate ⇌ AMP + H+ + PRPP  (cytosol)
   Genes: HBAL_RS03850

6. ATP:2-dehydro-3-deoxy-D-gluconate 6-phosphotransferase, EC 2.7.1.178, 2.7.1.45
   ATP + 2-keto-3-deoxygluconate ⇌ ADP + H+ + 2-Keto-3-deoxy-6-phosphogluconate  (cytosol)
   Genes: HBAL_RS13670

7. 2-dehydro-3-deoxy-D-gluconate-6-phosphate D-glyceraldehyde-3-phosphate-lyase, EC 4.1.2.-, 4.1.2.14
   2-Keto-3-deoxy-6-phosphogluconate ⇌ Pyruvate + Glyceraldehyde3-phosphate  (cytosol)
   Genes: HBAL_RS07735

8. sedoheptulose-7-phosphate:D-glyceraldehyde-3-phosphate glyceronetransferase, EC 2.2.1.2
   Glyceraldehyde3-phosphate + Sedoheptulose7-phosphate ⇌ D-fructose-6-phosphate + D-Erythrose4-phosphate  (cytosol)
   Genes: HBAL_RS14230

9. Deoxyribokinase, EC 2.7.1.15
   ADP + H+ + deoxyribose-5-phosphate ⇌ ATP + Thyminose  (cytosol)
   Genes: HBAL_RS12835

10. beta-D-Glucose-6-phosphate:NADP+ 1-oxoreductase, EC 1.1.1.49
   NADP + beta-D-Glucose 6-phosphate ⇌ NADPH + H+ + 6-phospho-D-glucono-1-5-lactone  (cytosol)
   Genes: HBAL_RS07750

11. 6-Phospho-D-glucono-1,5-lactone lactonohydrolase, EC 3.1.1.31
   H2O + 6-phospho-D-glucono-1-5-lactone → H+ + 6-Phospho-D-gluconate  (cytosol)
   Genes: HBAL_RS06785

12. 6-Phospho-D-gluconate hydro-lyase(2-dehydro-3-deoxy-6-phospho-D-gluconate-forming), EC 4.2.1.12
   6-Phospho-D-gluconate → H2O + 2-Keto-3-deoxy-6-phosphogluconate  (cytosol)
   Genes: HBAL_RS07745

13. ATP:D-Gluconate 6-phosphotransferase, EC 2.7.1.12
   ATP + GLCN ⇌ ADP + H+ + 6-Phospho-D-gluconate  (cytosol)
   Genes: HBAL_RS13660

14. D-Glucono-1,5-lactone lactonohydrolase, EC 3.1.1.17
   H2O + Gluconolactone → H+ + GLCN  (cytosol)
   Genes: HBAL_RS15480